One subsystem of SRR9275277.asm1 (Gibbons-Lab/2021_microbiome_course_data), a genome-scale metabolic model of an organism or community that the file does not name: 37 reactions and 28 genes.
The model file names no subsystems; reactions are grouped by the subsystem or pathway that their identifiers have in BiGG, VMH, KEGG or MetaCyc, so a group may be only a fragment of its pathway.

1. Acetaldehyde reversible transport
   Acetaldehyde [extracellular space] <=> Acetaldehyde [cytosol]
   Genes: none (spontaneous)

2. Transport of N-Acetyl-L-Glutamate, Diffusion
   N-Acetyl-L-glutamate [cytosol] <=> N-Acetyl-L-glutamate [extracellular space]

3. L alanine reversible transport via proton symport
   L-Alanine [extracellular space] + H+ [extracellular space] => L-Alanine [cytosol] + H+ [cytosol]
   Genes: k141_46_52

4. Alanine-Sodium symporter
   L-Alanine [extracellular space] + Sodium [extracellular space] => L-Alanine [cytosol] + Sodium [cytosol]
   Genes: k141_46_52 or k141_51_108 or k141_52_103

5. L arganine reversible transport via proton symport
   L-Arginine [extracellular space] + H+ [extracellular space] => L-Arginine [cytosol] + H+ [cytosol]
   Genes: k141_51_108

6. ARGtiDF
   L-Arginine [extracellular space] <=> L-Arginine [cytosol]
   Genes: k141_51_108

7. L-asparagine transport in via sodium symport
   L-Asparagine [extracellular space] + Sodium [extracellular space] => L-Asparagine [cytosol] + Sodium [cytosol]
   Genes: k141_52_103

8. Benzoate transport (diffusion)
   Benzoate [extracellular space] <=> Benzoate [cytosol]
   Genes: none (spontaneous)

9. CAATPS
   ATP [cytosol] + 2 Calcium [cytosol] + H2O [cytosol] => ADP [cytosol] + 2 Calcium [extracellular space] + H+ [extracellular space] + Phosphate [cytosol]
   Genes: k141_29_16

10. CO2 transporter via diffusion
   CO2 [extracellular space] <=> CO2 [cytosol]
   Genes: k141_69_175 (can also be spontaneous)

11. Deoxyribose transport via ABC system
   ATP [cytosol] + Deoxyribose [extracellular space] + H2O [cytosol] => ADP [cytosol] + Deoxyribose [cytosol] + H+ [cytosol] + Phosphate [cytosol]
   Genes: k141_69_72 and k141_70_111

12. Iron  II  transport
   Fe2+ [extracellular space] => Fe2+ [cytosol]
   Genes: k141_11_94 or k141_46_47 or k141_52_239 or k141_60_242

13. D-glucose transport in via proton symport
   D-Glucose [extracellular space] + H+ [extracellular space] => D-Glucose [cytosol] + H+ [cytosol]
   Genes: k141_16_211 or k141_31_175

14. Glycolate transport via diffusion
   Glycolate [extracellular space] <=> Glycolate [cytosol]

15. Glycerol transport via channel
   Glycerol [cytosol] <=> Glycerol [extracellular space]
   Genes: k141_69_175

16. Glycine reversible transport via proton symport
   Glycine [extracellular space] + H+ [extracellular space] => Glycine [cytosol] + H+ [cytosol]
   Genes: k141_46_52

17. Glycine transport via sodium symport
   Glycine [extracellular space] + Sodium [extracellular space] => Glycine [cytosol] + Sodium [cytosol]
   Genes: k141_52_103

18. Guanine transport
   Guanine [extracellular space] <=> Guanine [cytosol]
   Genes: k141_66_34

19. H2O transport via diffusion
   H2O [extracellular space] <=> H2O [cytosol]
   Genes: k141_31_175 or k141_69_175 (can also be spontaneous)

20. Potassium reversible transport  via proton symport
   H+ [extracellular space] + Potassium [extracellular space] => H+ [cytosol] + Potassium [cytosol]
   Genes: k141_43_72 or (k141_16_167 and k141_43_72)

21. LYStiDF
   L-Lysine [extracellular space] <=> L-Lysine [cytosol]
   Genes: k141_51_108

22. D mannose transport in via proton symport
   H+ [extracellular space] + D-Mannose [extracellular space] => H+ [cytosol] + D-Mannose [cytosol]
   Genes: k141_64_181

23. Sodium transport (uniport)
   Sodium [extracellular space] => Sodium [cytosol]
   Genes: k141_31_175

24. Sodium proton antiporter  HNA is 11
   H+ [extracellular space] + Sodium [cytosol] => H+ [cytosol] + Sodium [extracellular space]
   Genes: k141_16_30 or k141_46_9 or k141_56_70 or k141_64_51

25. Nicotinamide acid uptake
   Nicotinamide [extracellular space] <=> Nicotinamide [cytosol]

26. Ammonia reversible transport
   Ammonium [extracellular space] <=> Ammonium [cytosol]
   Genes: k141_66_141

27. NO transport (diffusion)
   Nitric oxide [extracellular space] <=> Nitric oxide [cytosol]

28. Octadecenoate  n C181  transport in via uniport
   Octadecenoate (n-C18:1) [extracellular space] <=> Octadecenoate (n-C18:1) [cytosol]

29. Ornithine transport via diffusion
   Ornithine [extracellular space] <=> Ornithine [cytosol]
   Genes: k141_51_108

30. Heme transport
   Protoheme [extracellular space] <=> Protoheme [cytosol]

31. Phosphate reversible transport via symport
   H+ [extracellular space] + Phosphate [extracellular space] => H+ [cytosol] + Phosphate [cytosol]
   Genes: k141_3_18

32. Spermidine transport in via proton antiport
   H+ [extracellular space] + Spermidine [cytosol] => H+ [cytosol] + Spermidine [extracellular space]
   Genes: k141_23_105

33. Succinate transport via proton symport
   H+ [extracellular space] + Succinate [extracellular space] => H+ [cytosol] + Succinate [cytosol]
   Genes: k141_51_13

34. Thymine reversible transport via facilated diffusion
   Thymine [extracellular space] <=> Thymine [cytosol]
   Genes: k141_66_34

35. Uracil transport via facilated diffusion
   Uracil [extracellular space] <=> Uracil [cytosol]
   Genes: k141_66_34

36. Urea transport via facilitate diffusion
   Urea [extracellular space] <=> Urea [cytosol]
   Genes: k141_31_175 or k141_46_89

37. D xylose reversible transport
   D-Xylose [extracellular space] <=> D-Xylose [cytosol]
   Genes: k141_39_43 or k141_45_44

Subsystem: Transport, extracellular